One subsystem of blankName (saracardoso/Metabolic_Models), a genome-scale metabolic model of Homo sapiens: 76 reactions and 13 genes.

reaction | equation | compartment | EC | gene rule | PMID
MAR07373 | H2O + keratan sulfate I => 6-deoxy-L-galactose + keratan sulfate I, degradation product 1 | extracellular | 3.2.1.51 | FUCA2 or FUCA1 | -
MAR07375 | H2O + keratan sulfate I => 6-deoxy-L-galactose + keratan sulfate I, degradation product 1 | lysosome | 3.2.1.51 | FUCA2 or FUCA1 | -
MAR07376 | H2O + keratan sulfate I, degradation product 1 => [protein]-L-asparagine + keratan sulfate I, degradation product 2 | lysosome | 3.5.1.26 | AGA | -
MAR07377 | H2O + keratan sulfate I, degradation product 2 => keratan sulfate I, degradation product 3 + N-acetylglucosamine | lysosome | 3.2.1.96 | ENGASE | -
MAR07378 | H2O + keratan sulfate I, degradation product 3 => keratan sulfate I, degradation product 4 + N-acetylneuraminate | lysosome | 3.1.6.4, 3.2.1.18, 3.2.1.23, 3.4.16.5 | CTSA and GALNS and GLB1 and NEU1 | -
MAR07379 | H2O + keratan sulfate I, degradation product 4 => H+ + keratan sulfate I, degradation product 5 + sulfate | lysosome | 3.1.6.4, 3.2.1.18, 3.2.1.23, 3.4.16.5 | CTSA and GALNS and GLB1 and NEU1 | -
MAR07380 | 2 H2O + keratan sulfate I, degradation product 5 => 2 galactose + keratan sulfate I, degradation product 6 | lysosome | 3.1.6.4, 3.2.1.18, 3.2.1.23, 3.4.16.5 | CTSA and GALNS and GLB1 and NEU1 | -
MAR07381 | H2O + keratan sulfate I, degradation product 6 => H+ + keratan sulfate I, degradation product 7 + sulfate | lysosome | 3.1.6.14 | GNS | -
MAR07383 | 2 H2O + keratan sulfate I, degradation product 7 => keratan sulfate I, degradation product 8 + 2 N-acetylglucosamine | lysosome | 3.2.1.52 | HEXB or HEXD or HEXA | -
MAR07384 | H2O + keratan sulfate I, degradation product 8 => galactose + keratan sulfate I, degradation product 9 | lysosome | 3.1.6.4, 3.2.1.18, 3.2.1.23, 3.4.16.5 | CTSA and GALNS and GLB1 and NEU1 | -
MAR07385 | H2O + keratan sulfate I, degradation product 9 => H+ + keratan sulfate I, degradation product 10 + sulfate | lysosome | 3.1.6.14 | GNS | -
MAR07386 | H2O + keratan sulfate I, degradation product 10 => keratan sulfate I, degradation product 11 + N-acetylglucosamine | lysosome | 3.2.1.52 | HEXB or HEXD or HEXA | -
MAR07388 | H2O + keratan sulfate I, degradation product 11 => galactose + keratan sulfate I, degradation product 12 | lysosome | 3.1.6.4, 3.2.1.18, 3.2.1.23, 3.4.16.5 | CTSA and GALNS and GLB1 and NEU1 | -
MAR07389 | H2O + keratan sulfate I, degradation product 12 => H+ + keratan sulfate I, degradation product 13 + sulfate | lysosome | 3.1.6.14 | GNS | -
MAR07390 | H2O + keratan sulfate I, degradation product 13 => keratan sulfate I, degradation product 14 + N-acetylglucosamine | lysosome | 3.2.1.52 | HEXB or HEXD or HEXA | -
MAR07392 | H2O + keratan sulfate I, degradation product 14 => galactose + keratan sulfate I, degradation product 15 | lysosome | 3.1.6.4, 3.2.1.18, 3.2.1.23, 3.4.16.5 | CTSA and GALNS and GLB1 and NEU1 | -
MAR07393 | H2O + keratan sulfate I, degradation product 15 => H+ + keratan sulfate I, degradation product 16 + sulfate | lysosome | 3.1.6.14 | GNS | -
MAR07394 | H2O + keratan sulfate I, degradation product 16 => keratan sulfate I, degradation product 17 + N-acetylglucosamine | lysosome | 3.2.1.52 | HEXB or HEXD or HEXA | -
MAR07396 | H2O + keratan sulfate I, degradation product 17 => galactose + keratan sulfate I, degradation product 18 | lysosome | 3.1.6.4, 3.2.1.18, 3.2.1.23, 3.4.16.5 | CTSA and GALNS and GLB1 and NEU1 | -
MAR07397 | H2O + keratan sulfate I, degradation product 18 => H+ + keratan sulfate I, degradation product 19 + sulfate | lysosome | 3.1.6.14 | GNS | -
MAR07399 | H2O + keratan sulfate I, degradation product 19 => keratan sulfate I, degradation product 20 + N-acetylglucosamine | lysosome | 3.2.1.52 | HEXB or HEXD or HEXA | -
MAR07400 | H2O + keratan sulfate I, degradation product 20 => galactose + keratan sulfate I, degradation product 21 | lysosome | 3.1.6.4, 3.2.1.18, 3.2.1.23, 3.4.16.5 | CTSA and GALNS and GLB1 and NEU1 | -
MAR07401 | H2O + keratan sulfate I, degradation product 21 => H+ + keratan sulfate I, degradation product 22 + sulfate | lysosome | 3.1.6.14 | GNS | -
MAR07402 | H2O + keratan sulfate I, degradation product 22 => keratan sulfate I, degradation product 23 + N-acetylglucosamine | lysosome | 3.2.1.52 | HEXB or HEXD or HEXA | -
MAR07404 | H2O + keratan sulfate I, degradation product 23 => galactose + keratan sulfate I, degradation product 24 | lysosome | 3.1.6.4, 3.2.1.18, 3.2.1.23, 3.4.16.5 | CTSA and GALNS and GLB1 and NEU1 | -
MAR07405 | H2O + keratan sulfate I, degradation product 24 => H+ + keratan sulfate I, degradation product 25 + sulfate | lysosome | 3.1.6.14 | GNS | -
MAR07406 | H2O + keratan sulfate I, degradation product 25 => keratan sulfate I, degradation product 26 + N-acetylglucosamine | lysosome | 3.2.1.52 | HEXB or HEXD or HEXA | -
MAR07408 | H2O + keratan sulfate I, degradation product 26 => galactose + keratan sulfate I, degradation product 27 | lysosome | 3.1.6.4, 3.2.1.18, 3.2.1.23, 3.4.16.5 | CTSA and GALNS and GLB1 and NEU1 | -
MAR07409 | H2O + keratan sulfate I, degradation product 27 => H+ + keratan sulfate I, degradation product 28 + sulfate | lysosome | 3.1.6.14 | GNS | -
MAR07410 | H2O + keratan sulfate I, degradation product 28 => keratan sulfate I, degradation product 29 + N-acetylglucosamine | lysosome | 3.2.1.52 | HEXB or HEXD or HEXA | -
MAR07412 | H2O + keratan sulfate I, degradation product 29 => galactose + keratan sulfate I, degradation product 30 | lysosome | 3.1.6.4, 3.2.1.18, 3.2.1.23, 3.4.16.5 | CTSA and GALNS and GLB1 and NEU1 | -
MAR07413 | H2O + keratan sulfate I, degradation product 30 => H+ + keratan sulfate I, degradation product 31 + sulfate | lysosome | 3.1.6.14 | GNS | -
MAR07414 | H2O + keratan sulfate I, degradation product 31 => keratan sulfate I, degradation product 32 + N-acetylglucosamine | lysosome | 3.2.1.52 | HEXB or HEXD or HEXA | -
MAR07416 | H2O + keratan sulfate I, degradation product 32 => galactose + keratan sulfate I, degradation product 33 | lysosome | 3.1.6.4, 3.2.1.18, 3.2.1.23, 3.4.16.5 | CTSA and GALNS and GLB1 and NEU1 | -
MAR07417 | H2O + keratan sulfate I, degradation product 33 => H+ + keratan sulfate I, degradation product 34 + sulfate | lysosome | 3.1.6.14 | GNS | -
MAR07419 | H2O + keratan sulfate I, degradation product 34 => keratan sulfate I, degradation product 35 + N-acetylglucosamine | lysosome | 3.2.1.52 | HEXB or HEXD or HEXA | -
MAR07420 | H2O + keratan sulfate I, degradation product 35 => galactose + keratan sulfate I, degradation product 36 | lysosome | 3.1.6.4, 3.2.1.18, 3.2.1.23, 3.4.16.5 | CTSA and GALNS and GLB1 and NEU1 | -
MAR07421 | H2O + keratan sulfate I, degradation product 36 => H+ + keratan sulfate I, degradation product 37 + sulfate | lysosome | 3.1.6.14 | GNS | -
MAR07422 | H2O + keratan sulfate I, degradation product 37 => keratan sulfate I, degradation product 38 + N-acetylglucosamine | lysosome | 3.2.1.52 | HEXB or HEXD or HEXA | -
MAR07424 | H2O + keratan sulfate I, degradation product 38 => galactose + keratan sulfate I, degradation product 39 | lysosome | 3.1.6.4, 3.2.1.18, 3.2.1.23, 3.4.16.5 | CTSA and GALNS and GLB1 and NEU1 | -
MAR07425 | H2O + keratan sulfate I, degradation product 39 => keratan sulfate I, degradation product 40 + N-acetylglucosamine | lysosome | 3.2.1.52 | HEXB or HEXD or HEXA | -
MAR07426 | H2O + keratan sulfate I, degradation product 40 => galactose + keratan sulfate I, degradation product 41 | lysosome | 3.1.6.4, 3.2.1.18, 3.2.1.23, 3.4.16.5 | CTSA and GALNS and GLB1 and NEU1 | -
MAR07427 | H2O + keratan sulfate I, degradation product 41 => (alpha-D-mannosyl)2-beta-D-mannosyl-N-acetylglucosamine + N-acetylglucosamine | lysosome | 3.2.1.52 | HEXB or HEXD or HEXA | -
MAR07423 | 2 H2O + keratan sulfate I, degradation product 36 => H+ + keratan sulfate I, degradation product 38 + N-acetylglucosamine + sulfate | lysosome | 3.2.1.52 | HEXB or HEXD or HEXA | -
MAR07418 | 2 H2O + keratan sulfate I, degradation product 33 => H+ + keratan sulfate I, degradation product 35 + N-acetylglucosamine + sulfate | lysosome | 3.2.1.52 | HEXB or HEXD or HEXA | -
MAR07415 | 2 H2O + keratan sulfate I, degradation product 30 => H+ + keratan sulfate I, degradation product 32 + N-acetylglucosamine + sulfate | lysosome | 3.2.1.52 | HEXB or HEXD or HEXA | -
MAR07411 | 2 H2O + keratan sulfate I, degradation product 27 => H+ + keratan sulfate I, degradation product 29 + N-acetylglucosamine + sulfate | lysosome | 3.2.1.52 | HEXB or HEXD or HEXA | -
MAR07407 | 2 H2O + keratan sulfate I, degradation product 24 => H+ + keratan sulfate I, degradation product 26 + N-acetylglucosamine + sulfate | lysosome | 3.2.1.52 | HEXB or HEXD or HEXA | -
MAR07403 | 2 H2O + keratan sulfate I, degradation product 21 => H+ + keratan sulfate I, degradation product 23 + N-acetylglucosamine + sulfate | lysosome | 3.2.1.52 | HEXB or HEXD or HEXA | -
MAR07398 | 2 H2O + keratan sulfate I, degradation product 18 => H+ + keratan sulfate I, degradation product 20 + N-acetylglucosamine + sulfate | lysosome | 3.2.1.52 | HEXB or HEXD or HEXA | -
MAR07395 | 2 H2O + keratan sulfate I, degradation product 15 => H+ + keratan sulfate I, degradation product 17 + N-acetylglucosamine + sulfate | lysosome | 3.2.1.52 | HEXB or HEXD or HEXA | -
MAR07391 | 2 H2O + keratan sulfate I, degradation product 12 => H+ + keratan sulfate I, degradation product 14 + N-acetylglucosamine + sulfate | lysosome | 3.2.1.52 | HEXB or HEXD or HEXA | -
MAR07387 | 2 H2O + keratan sulfate I, degradation product 9 => H+ + keratan sulfate I, degradation product 11 + N-acetylglucosamine + sulfate | lysosome | 3.2.1.52 | HEXB or HEXD or HEXA | -
MAR07382 | 3 H2O + keratan sulfate I, degradation product 6 => H+ + keratan sulfate I, degradation product 8 + 2 N-acetylglucosamine + sulfate | lysosome | 3.2.1.52 | HEXB or HEXD or HEXA | -
MAR07455 | H2O + keratan sulfate II (core 2-linked) => keratan sulfate II (core 2-linked), degradation product 1 + N-acetylneuraminate | lysosome | 3.1.6.4, 3.2.1.18, 3.2.1.23, 3.4.16.5 | CTSA and GALNS and GLB1 and NEU1 | -
MAR07456 | H2O + keratan sulfate II (core 2-linked), degradation product 1 => H+ + keratan sulfate II (core 2-linked), degradation product 2 + sulfate | lysosome | 3.1.6.4, 3.2.1.18, 3.2.1.23, 3.4.16.5 | CTSA and GALNS and GLB1 and NEU1 | -
MAR07457 | 2 H2O + keratan sulfate II (core 2-linked), degradation product 2 => 2 galactose + keratan sulfate II (core 2-linked), degradation product 3 | lysosome | 3.1.6.4, 3.2.1.18, 3.2.1.23, 3.4.16.5 | CTSA and GALNS and GLB1 and NEU1 | -
MAR07458 | H2O + keratan sulfate II (core 2-linked), degradation product 3 => H+ + keratan sulfate II (core 2-linked), degradation product 4 + sulfate | lysosome | 3.1.6.14 | GNS | -
MAR07460 | H2O + keratan sulfate II (core 2-linked), degradation product 4 => keratan sulfate II (core 2-linked), degradation product 5 + N-acetylglucosamine | lysosome | 3.2.1.52 | HEXB or HEXD or HEXA | -
MAR07461 | H2O + keratan sulfate II (core 2-linked), degradation product 5 => galactose + keratan sulfate II (core 2-linked), degradation product 6 | lysosome | 3.1.6.4, 3.2.1.18, 3.2.1.23, 3.4.16.5 | CTSA and GALNS and GLB1 and NEU1 | -
MAR07462 | 2 H2O + keratan sulfate II (core 2-linked), degradation product 6 => H+ + keratan sulfate II (core 2-linked), degradation product 8 + N-acetylglucosamine + sulfate | lysosome | 3.2.1.52 | HEXB or HEXD or HEXA | -
MAR07465 | H2O + keratan sulfate II (core 2-linked), degradation product 8 => galactose + keratan sulfate II (core 2-linked), degradation product 9 | lysosome | 3.1.6.4, 3.2.1.18, 3.2.1.23, 3.4.16.5 | CTSA and GALNS and GLB1 and NEU1 | -
MAR07466 | H2O + keratan sulfate II (core 2-linked), degradation product 9 => F1alpha + N-acetylglucosamine | lysosome | 3.2.1.52 | HEXB or HEXD or HEXA | -
MAR07467 | F1alpha + H2O => core 6 + galactose | lysosome | 3.1.6.4, 3.2.1.18, 3.2.1.23, 3.4.16.5 | CTSA and GALNS and GLB1 and NEU1 | -
MAR07468 | core 6 + H2O => N-acetylglucosamine + Tn-antigen | lysosome | - | - | -
MAR07469 | H+ + Tn-antigen + UDP => [protein]-L-serine + UDP-N-acetyl-D-galactosamine | lysosome | 3.2.1.49 | NAGA | -
N-Acetylgalactosaminidase, Alpha- | H+ + Tn-antigen + UDP => UDP-N-acetyl-D-galactosamine + Protein-Linked Serine Or Threonine Residue (O-Glycosylation Site) | lysosome | 3.2.1.49 | NAGA | 2174888, 2551294
MAR07463 | H2O + keratan sulfate II (core 2-linked), degradation product 6 => H+ + keratan sulfate II (core 2-linked), degradation product 7 + sulfate | lysosome | 3.1.6.14 | GNS | -
MAR07464 | H2O + keratan sulfate II (core 2-linked), degradation product 7 => keratan sulfate II (core 2-linked), degradation product 8 + N-acetylglucosamine | lysosome | 3.2.1.52 | HEXB or HEXD or HEXA | -
MAR07459 | 2 H2O + keratan sulfate II (core 2-linked), degradation product 3 => H+ + keratan sulfate II (core 2-linked), degradation product 5 + N-acetylglucosamine + sulfate | lysosome | 3.2.1.52 | HEXB or HEXD or HEXA | -
MAR07484 | H2O + keratan sulfate II (core 4-linked) => keratan sulfate II (core 4-linked), degradation product 1 + N-acetylneuraminate | lysosome | 3.1.6.4, 3.2.1.18, 3.2.1.23, 3.4.16.5 | CTSA and GALNS and GLB1 and NEU1 | -
MAR07485 | H2O + keratan sulfate II (core 4-linked), degradation product 1 => H+ + keratan sulfate II (core 4-linked), degradation product 2 + sulfate | lysosome | 3.1.6.4, 3.2.1.18, 3.2.1.23, 3.4.16.5 | CTSA and GALNS and GLB1 and NEU1 | -
MAR07486 | 2 H2O + keratan sulfate II (core 4-linked), degradation product 2 => 2 galactose + keratan sulfate II (core 4-linked), degradation product 3 | lysosome | 3.1.6.4, 3.2.1.18, 3.2.1.23, 3.4.16.5 | CTSA and GALNS and GLB1 and NEU1 | -
MAR07487 | H2O + keratan sulfate II (core 4-linked), degradation product 3 => H+ + keratan sulfate II (core 4-linked), degradation product 4 + sulfate | lysosome | 3.1.6.14 | GNS | -
MAR07489 | 2 H2O + keratan sulfate II (core 4-linked), degradation product 4 => keratan sulfate II (core 2-linked), degradation product 5 + 2 N-acetylglucosamine | lysosome | 3.2.1.52 | HEXB or HEXD or HEXA | -
MAR07488 | 3 H2O + keratan sulfate II (core 4-linked), degradation product 3 => H+ + keratan sulfate II (core 2-linked), degradation product 5 + 2 N-acetylglucosamine + sulfate | lysosome | 3.2.1.52 | HEXB or HEXD or HEXA | -

Subsystem: Keratan sulfate degradation